Path2Models BMID000000141176: Benzoxazinoid biosynthesis
Organism: Erythrobacter litoralis (strain HTCC2594)
1 reaction and 3 genes.
The model assigns no subsystems; reactions are grouped by the KEGG pathway of their KEGG reaction, so a group may be only a fragment of its pathway. Arrows are two-way because the pipeline did not curate directions.

reaction | equation | compartment | EC | gene rule | PMID
(1S,2R)-1-C-(indol-3-yl)glycerol 3-phosphate D-glyceraldehyde-3-phosphate-lyase | indole + D-glyceraldehyde 3-phosphate <=> (1S,2R)-1-C-(indol-3-yl)glycerol 3-phosphate(2-) | intracellular | 4.1.2.8, 4.2.1.20 | ELI_07595 or MetaCyc_GHLE_1549_MONOMER or MetaCyc_GHLE_1550_MONOMER | -

Genes: ELI_07595, MetaCyc_GHLE_1549_MONOMER, MetaCyc_GHLE_1550_MONOMER